Achromobacter xylosoxidans JMCD_G1434 (cristalzucsd/Achromobacter_xylosoxidans): Transport, Outer Membrane Porin
Organism: Achromobacter xylosoxidans
92 reactions and 37 genes.
The model file names no subsystems; reactions are grouped by the subsystem or pathway that their identifiers have in BiGG, VMH, KEGG or MetaCyc, so a group may be only a fragment of its pathway.

1. Meso-2,6-Diaminoheptanedioate transport via diffusion (extracellular to periplasm)
   Meso-2,6-Diaminoheptanedioate [extracellular] <-> Meso-2,6-Diaminoheptanedioate [periplasm]
   Genes: fig|222.468.peg.5539
   MetaNetX MNXR94741

2. Acetate transport via diffusion (extracellular to periplasm)
   Acetate [extracellular] <-> Acetate [periplasm]
   Genes: fig|222.468.peg.6790
   Rhea 27817, 27814; MetaNetX MNXR95431

3. L-glutamate transport via diffusion (extracellular to periplasm)
   L-Glutamate [extracellular] <-> L-Glutamate [periplasm]
   MetaNetX MNXR100301

4. Glycine transport via diffusion (extracellular to periplasm)
   Glycine [extracellular] <-> Glycine [periplasm]
   MetaNetX MNXR100371

5. Glycerol transport via diffusion (extracellular to periplasm)
   Glycerol [extracellular] <-> Glycerol [periplasm]
   Rhea 29676, 29678; MetaNetX MNXR100343

6. Proton transport via diffusion (extracellular to periplasm)
   H+ [extracellular] <-> H+ [periplasm]
   Rhea 34980, 34981; MetaNetX MNXR100765

7. H2O transport via diffusion (extracellular to periplasm)
   H2O [extracellular] <-> H2O [periplasm]
   Rhea 29668, 29669; MetaNetX MNXR98641

8. D-galactonate transport via diffusion (extracellular to periplasm)
   D-Galactonate [extracellular] <-> D-Galactonate [periplasm]
   Genes: fig|222.468.peg.7309 or fig|222.468.peg.3928 or fig|222.468.peg.1811 or fig|222.468.peg.2298
   MetaNetX MNXR99961

9. D-glucosamine transport via diffusion (extracellular to periplasm)
   D-Glucosamine [extracellular] <-> D-Glucosamine [periplasm]
   MetaNetX MNXR100035

10. Gamma-butyrobetaine transport via diffusion (extracellular to periplasm)
   Gamma-butyrobetaine [extracellular] <-> Gamma-butyrobetaine [periplasm]
   Genes: fig|222.468.peg.6718
   Rhea 32838, 32837; MetaNetX MNXR100053

11. L-lactate transport via diffusion (extracellular to periplasm)
   L-Lactate [extracellular] <-> L-Lactate [periplasm]
   Rhea 34989, 34988; MetaNetX MNXR100999

12. L-histidine transport via diffusion (extracellular to periplasm)
   L-Histidine [extracellular] <-> L-Histidine [periplasm]
   Genes: fig|222.468.peg.5985
   MetaNetX MNXR100649

13. Hexanoate transport via diffusion (extracellular to periplasm)
   Hexanoate (n-C6:0) [extracellular] <-> Hexanoate (n-C6:0) [periplasm]
   MetaNetX MNXR100750

14. Hypoxanthine transport via diffusion (extracellular to periplasm)
   Hypoxanthine [extracellular] <-> Hypoxanthine [periplasm]
   MetaNetX MNXR100749

15. L-isoleucine transport via diffusion (extracellular to periplasm)
   L-Isoleucine [extracellular] <-> L-Isoleucine [periplasm]
   MetaNetX MNXR100824

16. Inositol transport via diffusion (extracellular to periplasm)
   Myo-Inositol [extracellular] <-> Myo-Inositol [periplasm]
   Genes: fig|222.468.peg.5980
   Rhea 32867, 32869; MetaNetX MNXR100848

17. Potassium transport via diffusion (extracellular to periplasm)
   Potassium [extracellular] <-> Potassium [periplasm]
   Rhea 29463, 29464; MetaNetX MNXR100950

18. D-gluconate transport via diffusion (extracellular to periplasm)
   D-Gluconate [extracellular] <-> D-Gluconate [periplasm]
   MetaNetX MNXR100210

19. L-glutamine transport via diffusion (extracellular to periplasm)
   L-Glutamine [extracellular] <-> L-Glutamine [periplasm]
   MetaNetX MNXR100259

20. Oxygen transport via diffusion (extracellular to periplasm)
   O2 [extracellular] <-> O2 [periplasm]
   MetaNetX MNXR102090

21. L-aspartate transport via diffusion (extracellular to periplasm)
   L-Aspartate [extracellular] <-> L-Aspartate [periplasm]
   MetaNetX MNXR96107

22. L-phenylalanine transport via diffusion (extracellular to periplasm)
   L-Phenylalanine [extracellular] <-> L-Phenylalanine [periplasm]
   Rhea 27952, 27951; MetaNetX MNXR102637

23. Phosphate transport via diffusion (extracellular to periplasm)
   Phosphate [extracellular] <-> Phosphate [periplasm]
   Rhea 32824, 32826; MetaNetX MNXR102871

24. L-lysine transport via diffusion (extracellular to periplasm)
   L-Lysine [extracellular] <-> L-Lysine [periplasm]
   MetaNetX MNXR101269

25. D-fructose transport via diffusion (extracellular to periplasm)
   D-Fructose [extracellular] <-> D-Fructose [periplasm]
   MetaNetX MNXR99663

26. Fumarate transport via diffusion (extracellular to periplasm)
   Fumarate [extracellular] <-> Fumarate [periplasm]
   MetaNetX MNXR99715

27. Iron (II) transport via diffusion (extracellular to periplasm)
   Fe2+ [extracellular] <-> Fe2+ [periplasm]
   Genes: fig|222.468.peg.1426 or fig|222.468.peg.6973
   Rhea 28488, 28487; MetaNetX MNXR99505

28. Nitrite transport via diffusion (extracellular to periplasm)
   Nitrite [extracellular] <-> Nitrite [periplasm]
   Genes: fig|222.468.peg.1132 or fig|222.468.peg.1132
   Rhea 28983, 28986; MetaNetX MNXR101912

29. Pantothenate transport via diffusion (extracellular to periplasm)
   (R)-Pantothenate [extracellular] <-> (R)-Pantothenate [periplasm]
   Rhea 34978, 34975; MetaNetX MNXR103051

30. Urea transport via diffusion (extracellular to periplasm)
   Urea [extracellular] <-> Urea [periplasm]
   Rhea 32802, 32799; MetaNetX MNXR105156

31. L-valine transport via diffusion (extracellular to periplasm)
   L-Valine [extracellular] <-> L-Valine [periplasm]
   Rhea 29706, 29703; MetaNetX MNXR105190

32. Phosphonate transport via diffusion (extracellular to periplasm)
   Phosphonate [extracellular] <-> Phosphonate [periplasm]
   Genes: fig|222.468.peg.1922
   MetaNetX MNXR103151

33. L-serine transport via diffusion (extracellular to periplasm)
   L-Serine [extracellular] <-> L-Serine [periplasm]
   Rhea 35033, 35034; MetaNetX MNXR104354

34. Nitric oxide transport via diffusion (extracellular to periplasm)
   Nitric oxide [extracellular] <-> Nitric oxide [periplasm]
   MetaNetX MNXR101998

35. Nitrious oxide transport via diffusion (extracellular to periplasm)
   Nitrous oxide [extracellular] <-> Nitrous oxide [periplasm]
   MetaNetX MNXR101797

36. Phenethylamine transport via diffusion (extracellular to periplasm)
   Phenethylamine [extracellular] <-> Phenethylamine [periplasm]
   Rhea 29745, 29744; MetaNetX MNXR102462

37. Sulfite transport via diffusion (extracellular to periplasm)
   Sulfite [extracellular] <-> Sulfite [periplasm]
   Genes: fig|222.468.peg.3133
   MetaNetX MNXR104460

38. Sulfate transport via diffusion (extracellular to periplasm)
   Sulfate [extracellular] <-> Sulfate [periplasm]
   Rhea 34983, 34984; MetaNetX MNXR104469

39. Succinate transport via diffusion (extracellular to periplasm)
   Succinate [extracellular] <-> Succinate [periplasm]
   MetaNetX MNXR104619

40. Citrate transport via diffusion (extracellular to periplasm)
   Citrate [extracellular] <-> Citrate [periplasm]
   Genes: fig|222.468.peg.6591
   Rhea 33184, 33186; MetaNetX MNXR96756

41. D-methionine transport via diffusion (extracellular to periplasm)
   D-Methionine [extracellular] <-> D-Methionine [periplasm]
   Genes: fig|222.468.peg.5406 or fig|222.468.peg.5768
   Rhea 34913, 34912; MetaNetX MNXR101473

42. L-methionine transport via diffusion (extracellular to periplasm)
   L-Methionine [extracellular] <-> L-Methionine [periplasm]
   MetaNetX MNXR101493

43. Molybdate transport via diffusion (extracellular to periplasm)
   Molybdate [extracellular] <-> Molybdate [periplasm]
   Genes: fig|222.468.peg.3348
   Rhea 34909, 34907; MetaNetX MNXR101690

44. Nickel transport via diffusion (extracellular to periplasm)
   Nickel [extracellular] <-> Nickel [periplasm]
   Rhea 29833, 29831; MetaNetX MNXR101958

45. Nicotinic acid transport via diffusion (extracellular to periplasm)
   Nicotinate [extracellular] <-> Nicotinate [periplasm]
   MetaNetX MNXR101808

46. Ammonia transport via diffusion (extracellular to periplasm)
   Ammonium [extracellular] <-> Ammonium [periplasm]
   Rhea 28749, 28748; MetaNetX MNXR101950

47. Hydrogen peroxide transport via diffusion (external)
   Hydrogen peroxide [extracellular] <-> Hydrogen peroxide [periplasm]
   MetaNetX MNXR98640

48. Adenine transport via diffusion (extracellular to periplasm)
   Adenine [extracellular] <-> Adenine [periplasm]
   Genes: fig|222.468.peg.3545
   MetaNetX MNXR95445

49. L-alanine transport via diffusion (extracellular to periplasm)
   L-Alanine [extracellular] <-> L-Alanine [periplasm]
   MetaNetX MNXR95706

50. L-arabinose transport via diffusion (extracellular to periplasm)
   L-Arabinose [extracellular] <-> L-Arabinose [periplasm]
   Genes: fig|222.468.peg.7022
   MetaNetX MNXR95913

51. L-ascorbate transport via diffusion (extracellular to periplasm)
   L-Ascorbate [extracellular] <-> L-Ascorbate [periplasm]
   MetaNetX MNXR138070

52. Butyrate transport via diffusion (extracellular to periplasm)
   Butyrate (n-C4:0) [extracellular] <-> Butyrate (n-C4:0) [periplasm]
   MetaNetX MNXR96352

53. Iron (III) transport via diffusion (extracellular to periplasm)
   Iron (Fe3+) [extracellular] <-> Iron (Fe3+) [periplasm]
   Rhea 34973, 34972; MetaNetX MNXR99522

54. Magnesium (Mg+2) transport via diffusion (extracellular to periplasm)
   Magnesium [extracellular] <-> Magnesium [periplasm]
   Genes: fig|222.468.peg.2600
   Rhea 29827, 29828; MetaNetX MNXR101507

55. Zinc (Zn+2) transport via diffusion (extracellular to periplasm)
   Zinc [extracellular] <-> Zinc [periplasm]
   Rhea 29353, 29351; MetaNetX MNXR105280

56. Cadmium (Cd+2) transport via diffusion (extracellular to periplasm)
   Cadmium [extracellular] <-> Cadmium [periplasm]
   Genes: fig|222.468.peg.3978
   Rhea 28709, 28708; MetaNetX MNXR96499

57. CO2 transport via diffusion (extracellular to periplasm)
   CO2 [extracellular] <-> CO2 [periplasm]
   MetaNetX MNXR96810

58. Cobalt (Co+2) transport via diffusion (extracellular to periplasm)
   Co2+ [extracellular] <-> Co2+ [periplasm]
   Rhea 28579, 28580; MetaNetX MNXR96821

59. Cytosine transport via diffusion (extracellular to periplasm)
   Cytosine [extracellular] <-> Cytosine [periplasm]
   MetaNetX MNXR96928

60. Xanthosine transport via diffusion (extracellular to periplasm)
   Xanthosine [extracellular] <-> Xanthosine [periplasm]
   Genes: fig|222.468.peg.3027
   MetaNetX MNXR105247

61. L-cysteine transport via diffusion (extracellular to periplasm)
   L-Cysteine [extracellular] <-> L-Cysteine [periplasm]
   Rhea 29655, 29656; MetaNetX MNXR97029

62. H2s transport via diffusion (extracellular to periplasm)
   Hydrogen sulfide [extracellular] <-> Hydrogen sulfide [periplasm]
   MetaNetX MNXR100494

63. CMP transport via diffusion (extracellular to periplasm)
   CMP [extracellular] <-> CMP [periplasm]
   Genes: fig|222.468.peg.3378 or fig|222.468.peg.1100 or fig|222.468.peg.3220 or fig|222.468.peg.7681
   MetaNetX MNXR96806

64. Copper (Cu+2) transport via diffusion (extracellular to periplasm)
   Copper [extracellular] <-> Copper [periplasm]
   Rhea 28705, 28706; MetaNetX MNXR96951

65. Chloride (Cl-1) transport via diffusion (extracellular to periplasm)
   Chloride [extracellular] <-> Chloride [periplasm]
   Rhea 29823, 29824; MetaNetX MNXR96797

66. Manganese (Mn+2) transport via diffusion (extracellular to periplasm)
   Manganese [extracellular] <-> Manganese [periplasm]
   Rhea 28702, 28699; MetaNetX MNXR101670

67. Superoxide anion transport via diffusion (extracellular to periplasm)
   Superoxide anion [extracellular] <-> Superoxide anion [periplasm]
   Genes: fig|222.468.peg.3446
   MetaNetX MNXR102089

68. O-Acetyl-L-serine transport via diffusion (extracellular to periplasm)
   O-Acetyl-L-serine [extracellular] <-> O-Acetyl-L-serine [periplasm]
   Genes: fig|222.468.peg.6961 or fig|222.468.peg.5796
   Rhea 29659, 29660; MetaNetX MNXR95416

69. Malate transport via diffusion (extracellular to periplasm)
   L-Malate [extracellular] <-> L-Malate [periplasm]
   MetaNetX MNXR101367

70. Thiamine transport via diffusion (extracellular to periplasm)
   Thiamin [extracellular] <-> Thiamin [periplasm]
   MetaNetX MNXR131128

71. L-proline transport via diffusion (extracellular to periplasm)
   L-Proline [extracellular] <-> L-Proline [periplasm]
   MetaNetX MNXR103213

72. L-asparagine transport via diffusion (extracellular to periplasm)
   L-Asparagine [extracellular] <-> L-Asparagine [periplasm]
   MetaNetX MNXR96069

73. Calcium (Ca+2) transport via diffusion (extracellular to periplasm), EC 3.6.3.8
   Calcium [extracellular] <-> Calcium [periplasm]
   Rhea 29671, 29674; MetaNetX MNXR96436

74. D-Malate transport via diffusion (extracellular to periplasm)
   D-Malate [extracellular] <-> D-Malate [periplasm]
   MetaNetX MNXR101341

75. Tungstate transport via diffusion (extracellular to periplasm)
   Tungstate [extracellular] <-> Tungstate [periplasm]
   Genes: fig|222.468.peg.2903
   Rhea 32842, 32841; MetaNetX MNXR104979

76. Methanol transport via diffusion (extracellular to periplasm)
   Methanol [extracellular] <-> Methanol [periplasm]
   Rhea 34873, 34872; MetaNetX MNXR101464

77. D-tartrate transport via diffusion (extracellular to periplasm)
   D-tartrate [extracellular] <-> D-tartrate [periplasm]
   Genes: fig|222.468.peg.3503
   Rhea 35199, 35200; MetaNetX MNXR104722

78. Biotin transport via diffusion (extracellular to periplasm)
   Biotin [extracellular] <-> Biotin [periplasm]
   Genes: fig|222.468.peg.4347
   Rhea 28459, 28461; MetaNetX MNXR96333

79. Pyridoxal transport via diffusion (extracellular)
   Pyridoxal [extracellular] <-> Pyridoxal [periplasm]
   Rhea 28462, 28465; MetaNetX MNXR103370

80. Quinate transport via diffusion (extracellular to periplasm)
   Quinate [extracellular] <-> Quinate [periplasm]
   Genes: fig|222.468.peg.5191
   Rhea 35197, 35195; MetaNetX MNXR103397

81. Nitrate transport via diffusion (extracellular to periplasm)
   Nitrate [extracellular] <-> Nitrate [periplasm]
   Rhea 34924, 34926; MetaNetX MNXR101992

82. Allantoin transport via diffusion (extracellular to periplasm)
   Allantoin [extracellular] <-> Allantoin [periplasm]
   MetaNetX MNXR95771

83. Ornithine transport via diffusion (extracellular to periplasm)
   Ornithine [extracellular] <-> Ornithine [periplasm]
   MetaNetX MNXR102223

84. (S)-Propane-1,2-diol transport via diffusion (extracellular to periplasm)
   (S)-Propane-1,2-diol [extracellular] <-> (S)-Propane-1,2-diol [periplasm]
   MetaNetX MNXR94684

85. Alpha-ketoglutarate transport via diffusion (extracellular to periplasm)
   2-Oxoglutarate [extracellular] <-> 2-Oxoglutarate [periplasm]
   MetaNetX MNXR95663

86. Propionate transport via diffusion
   Propionate (n-C3:0) [extracellular] <-> Propionate (n-C3:0) [periplasm]
   MetaNetX MNXR103094

87. L-threonine transport via diffusion (extracellular to periplasm)
   L-Threonine [extracellular] <-> L-Threonine [periplasm]
   Rhea 35022, 35020; MetaNetX MNXR104852

88. Acetoacetate transport via diffusion (extracellular to periplasm)
   Acetoacetate [extracellular] <-> Acetoacetate [periplasm]
   Rhea 29753, 29752; MetaNetX MNXR95208

89. Pyruvate transport via diffusion (extracellular to periplasm)
   Pyruvate [extracellular] <-> Pyruvate [periplasm]
   MetaNetX MNXR103384

90. L-galactonate transport via diffusion (extracellular to periplasm)
   L-Galactonate [extracellular] <-> L-Galactonate [periplasm]
   Genes: fig|222.468.peg.2993
   MetaNetX MNXR99959

91. Sodium transport via diffusion (extracellular to periplasm)
   Sodium [extracellular] <-> Sodium [periplasm]
   Genes: fig|222.468.peg.3399
   Rhea 34963, 34966; MetaNetX MNXR101804

92. Tetracycline transport via diffusion (extracellular to periplasm)
   Tetracycline [extracellular] <-> Tetracycline [periplasm]
   Genes: fig|222.468.peg.3675
   Rhea 35242, 35240; MetaNetX MNXR104976

Genes: fig|222.468.peg.5539, fig|222.468.peg.6790, fig|222.468.peg.7309, fig|222.468.peg.3928, fig|222.468.peg.1811, fig|222.468.peg.2298, fig|222.468.peg.6718, fig|222.468.peg.5985, fig|222.468.peg.5980, fig|222.468.peg.1426, fig|222.468.peg.6973, fig|222.468.peg.1132, fig|222.468.peg.1922, fig|222.468.peg.3133, fig|222.468.peg.6591, fig|222.468.peg.5406, fig|222.468.peg.5768, fig|222.468.peg.3348, fig|222.468.peg.3545, fig|222.468.peg.7022, fig|222.468.peg.2600, fig|222.468.peg.3978, fig|222.468.peg.3027, fig|222.468.peg.3378, fig|222.468.peg.1100, fig|222.468.peg.3220, fig|222.468.peg.7681, fig|222.468.peg.3446, fig|222.468.peg.6961, fig|222.468.peg.5796, fig|222.468.peg.2903, fig|222.468.peg.3503, fig|222.468.peg.4347, fig|222.468.peg.5191, fig|222.468.peg.2993, fig|222.468.peg.3399, fig|222.468.peg.3675